397 (emmaatlls/git_repository_emma): Glyoxylate and dicarboxylate metabolism
Organism: an organism or community that the file does not name
5 reactions and 9 genes.
The model file names no subsystems; reactions are grouped by the subsystem or pathway that their identifiers have in BiGG, VMH, KEGG or MetaCyc, so a group may be only a fragment of its pathway.

- Glycolate + O2 → Glyoxylate + Hydrogen peroxide in the cytosol. Glycolate oxidase (EC 1.1.3.15), encoded by NHOLFE_03832 or (NHOLFE_04809 and NHOLFE_04810 and NHOLFE_04811). Rhea 25311, 25312; KEGG R00475; MetaNetX MNXR100338.
- Glyoxylate + H2O + NAD+ → 2 H+ + NADH + Oxalate in the cytosol. Glyoxylate oxidase, encoded by NHOLFE_04432. MetaNetX MNXR100304.
- Glycine + H2O + O2 → Glyoxylate + Hydrogen peroxide + Ammonium in the cytosol. Glycine oxidase (EC 1.4.3.19, 1.4.3.3), encoded by NHOLFE_01652 or NHOLFE_04538. Rhea 11532, 11533; KEGG R00366; MetaNetX MNXR100352.
- (R)-3-Hydroxybutyryl-CoA ⇌ Crotonoyl-CoA + H2O in the cytosol. (3R)-3-Hydroxybutanoyl-CoA hydro-lyase (EC 4.2.1.55), encoded by NHOLFE_01511. MetaNetX MNXR94890.
- 2-Hydroxy-3-oxopropanoate + H+ + NADPH → (R)-Glycerate + NADP+ in the cytosol. Tartronate semialdehyde reductase (NADP), encoded by NHOLFE_04367.

Genes: NHOLFE_04432, NHOLFE_03832, NHOLFE_04809, NHOLFE_04810, NHOLFE_04811, NHOLFE_01652, NHOLFE_04538, NHOLFE_01511, NHOLFE_04367